Lactobacillus rhamnosus strain HCT70 (Tjmoutinho/Lactobacillus): Pyrimidine metabolism
Organism: Lacticaseibacillus rhamnosus
45 reactions and 39 genes.
The model file names no subsystems; reactions are grouped by the subsystem or pathway that their identifiers have in BiGG, VMH, KEGG or MetaCyc, so a group may be only a fragment of its pathway.

1. ATP:CMP phosphotransferase, EC 2.7.4.14, 2.7.4.25
   ATP + CMP + H+ <=> ADP + CDP  (cytosol)
   Genes: 47715_._207_._peg_._1326

2. 2'-Deoxycytidine diphosphate:oxidized-thioredoxin 2'-oxidoreductase, EC 1.17.4.1
   CDP + trdrd => H2O + dCDP + trdox  (cytosol)
   Genes: 47715_._207_._peg_._1238 and 47715_._207_._peg_._1239 and 47715_._207_._peg_._2900

3. ATP:dCDP phosphotransferase, EC 2.7.4.6
   ATP + dCDP <=> ADP + dCTP  (cytosol)
   Genes: 47715_._207_._peg_._2910

4. dCTP aminohydrolase (dUMP-forming), EC 3.5.4.30
   2 H2O + dCTP <=> PPi + NH3 + H+ + dUMP  (cytosol)
   Genes: 47715_._207_._peg_._2343

5. ATP:deoxyuridine 5'-phosphotransferase, EC 2.7.1.21
   ATP + Deoxyuridine <=> ADP + H+ + dUMP  (cytosol)
   Genes: 47715_._207_._peg_._1697

6. ATP:dUMP phosphotransferase, EC 2.7.4.4, 2.7.4.9
   ATP + H+ + dUMP <=> ADP + dUDP  (cytosol)
   Genes: 47715_._207_._peg_._1517

7. ATP:dUDP phosphotransferase, EC 2.7.4.6
   ATP + dUDP <=> ADP + dUTP  (cytosol)
   Genes: 47715_._207_._peg_._2910

8. dUTP nucleotidohydrolase, EC 3.6.1.19, 3.6.1.23
   H2O + dUTP => PPi + 2 H+ + dUMP  (cytosol)
   Genes: (47715_._207_._peg_._1818 or 47715_._207_._peg_._961) or 47715_._207_._peg_._2168

9. 5,10-Methylenetetrahydrofolate:dUMP C-methyltransferase, EC 2.1.1.45
   5-10-Methylenetetrahydrofolate + dUMP => dTMP + Dihydrofolate  (cytosol)
   Genes: 47715_._207_._peg_._1315

10. ATP:thymidine 5'-phosphotransferase, EC 2.7.1.21
   ATP + Thymidine <=> ADP + H+ + dTMP  (cytosol)
   Genes: 47715_._207_._peg_._1697

11. ATP:dTMP phosphotransferase, EC 2.7.4.12, 2.7.4.13, 2.7.4.9
   ATP + H+ + dTMP <=> ADP + dTDP  (cytosol)
   Genes: 47715_._207_._peg_._1902

12. ATP:dTDP phosphotransferase, EC 2.7.4.6
   ATP + dTDP <=> ADP + TTP  (cytosol)
   Genes: 47715_._207_._peg_._2910

13. ATP:dCMP phosphotransferase, EC 2.7.4.14, 2.7.4.25
   ATP + H+ + dCMP <=> ADP + dCDP  (cytosol)
   Genes: 47715_._207_._peg_._1326

14. NADPH:oxidized-thioredoxin oxidoreductase, EC 1.6.4.5, 1.8.1.9
   NADPH + H+ + trdox <=> NADP + trdrd  (cytosol)
   Genes: 47715_._207_._peg_._2215 or 47715_._207_._peg_._2832

15. 2'-Deoxyuridine 5'-triphosphate:oxydized-thioredoxin 2'-oxidoreductase, EC 1.17.4.2
   CTP + trdrd => H2O + dCTP + trdox  (cytosol)
   Genes: 47715_._207_._peg_._2488 or 47715_._207_._peg_._771

16. 2'-Deoxyuridine 5'-triphosphate:oxydized-thioredoxin 2'-oxidoreductase, EC 1.17.4.2
   UTP + trdrd => H2O + dUTP + trdox  (cytosol)
   Genes: 47715_._207_._peg_._2488 or 47715_._207_._peg_._771

17. 2'-Deoxyuridine 5'-diphosphate:oxidized-thioredoxin 2'-oxidoreductase, EC 1.17.4.1
   UDP + trdrd => H2O + dUDP + trdox  (cytosol)
   Genes: 47715_._207_._peg_._1238 and 47715_._207_._peg_._1239 and 47715_._207_._peg_._2900

18. ATP:CDP phosphotransferase, EC 2.7.4.6
   ATP + CDP <=> ADP + CTP  (cytosol)
   Genes: 47715_._207_._peg_._2910

19. UTP:ammonia ligase(ADP-forming), EC 6.3.4.2
   ATP + NH3 + UTP <=> ADP + Phosphate + CTP + 2 H+  (cytosol)
   Genes: 47715_._207_._peg_._1625 or 47715_._207_._peg_._2430

20. dCMP aminohydrolase, EC 3.5.4.12
   H2O + H+ + dCMP => NH3 + dUMP  (cytosol)
   Genes: 47715_._207_._peg_._1226

21. (S)-Dihydroorotate amidohydrolase, EC 3.5.2.3
   H2O + S-Dihydroorotate <=> H+ + N-Carbamoyl-L-aspartate  (cytosol)
   Genes: 47715_._207_._peg_._1254

22. ITP:cytidine 5'-phosphotransferase, EC 2.7.1.48
   ITP + Cytidine <=> CMP + H+ + IDP  (cytosol)
   Genes: 47715_._207_._peg_._1326

23. ITP:uridine 5'-phosphotransferase, EC 2.7.1.48
   ITP + Uridine <=> H+ + IDP + UMP  (cytosol)
   Genes: 47715_._207_._peg_._952

24. GTP:uridine 5'-phosphotransferase, EC 2.7.1.48
   GTP + Uridine <=> GDP + H+ + UMP  (cytosol)
   Genes: 47715_._207_._peg_._952

25. ATP:UMP phosphotransferase, EC 2.7.4.14, 2.7.4.22, 2.7.4.4
   ATP + H+ + UMP <=> ADP + UDP  (cytosol)
   Genes: 47715_._207_._peg_._208 or 47715_._207_._peg_._1517

26. ATP:uridine 5'-phosphotransferase, EC 2.7.1.48
   ATP + Uridine <=> ADP + H+ + UMP  (cytosol)
   Genes: 47715_._207_._peg_._952

27. GTP:cytidine 5'-phosphotransferase, EC 2.7.1.-, 2.7.1.48
   GTP + Cytidine <=> GDP + CMP + H+  (cytosol)
   Genes: 47715_._207_._peg_._952

28. 2',3'-Cyclic CMP 3'-nucleotidohydrolase, EC 3.1.4.16
   H2O + 2',3'-Cyclic CMP => H+ + 3'-CMP  (cytosol)
   Genes: 47715_._207_._peg_._1345

29. 2',3'-Cyclic UMP 3'-nucleotidohydrolase, EC 3.1.4.16
   H2O + 2',3'-Cyclic UMP => H+ + 3'-UMP  (cytosol)
   Genes: 47715_._207_._peg_._1345

30. hydrogen-carbonate:L-glutamine amido-ligase (ADP-forming, carbamate-phosphorylating), EC 6.3.5.5
   H2O + 2 ATP + L-Glutamine + H2CO3 => 2 ADP + Phosphate + L-Glutamate + 2 H+ + Carbamoylphosphate  (cytosol)
   Genes: 47715_._207_._peg_._1255 and 47715_._207_._peg_._1256

31. Carbamoyl-phosphate:L-aspartate carbamoyltransferase, EC 2.1.3.2
   L-Aspartate + Carbamoylphosphate => Phosphate + H+ + N-Carbamoyl-L-aspartate  (cytosol)
   Genes: 47715_._207_._peg_._1253

32. ATP:cytidine 5'-phosphotransferase, EC 2.7.1.-, 2.7.1.213, 2.7.1.48
   ATP + Cytidine <=> ADP + CMP + H+  (cytosol)
   Genes: 47715_._207_._peg_._952

33. Deoxycytidine aminohydrolase, EC 3.5.4.14, 3.5.4.5
   H2O + H+ + Deoxycytidine => NH3 + Deoxyuridine  (cytosol)
   Genes: 47715_._207_._peg_._2343 or 47715_._207_._peg_._1508

34. deoxyuridine:orthophosphate 2-deoxy-D-ribosyltransferase, EC 2.4.2.1, 2.4.2.23, 2.4.2.3
   Phosphate + Deoxyuridine <=> Uracil + deoxyribose-1-phosphate  (cytosol)
   Genes: 47715_._207_._peg_._1584 or 47715_._207_._peg_._1953

35. uracil hydro-lyase (adding D-ribose 5-phosphate;pseudouridine-5'-phosphate-forming), EC 3.2.-.-, 4.2.1.70
   Uracil + ribose-5-phosphate => H2O + Pseudouridine 5'-phosphate  (cytosol)
   Genes: 47715_._207_._peg_._1249 and 47715_._207_._peg_._1332 and 47715_._207_._peg_._2150

36. UMP:diphosphate phospho-alpha-D-ribosyltransferase, EC 2.4.2.9
   Uracil + PRPP => PPi + H+ + UMP  (cytosol)
   Genes: 47715_._207_._peg_._1251 and 47715_._207_._peg_._1704

37. Uridine:phosphate alpha-D-ribosyltransferase, EC 2.4.2.2, 2.4.2.3
   Phosphate + Uridine <=> Uracil + Ribose 1-phosphate  (cytosol)
   Genes: 47715_._207_._peg_._1953

38. Cytidine:orthophosphate alpha-D-ribosyltransferase, EC 2.4.2.2
   Phosphate + Cytidine <=> Cytosine + Ribose 1-phosphate  (cytosol)
   Genes: 47715_._207_._peg_._1953

39. (S)-dihydroorotate:fumarate oxidoreductase, EC 1.3.3.1, 1.3.98.1
   O2 + S-Dihydroorotate => H2O2 + Orotate  (cytosol)
   Genes: 47715_._207_._peg_._2294

40. Orotidine-5'-phosphate:diphosphate phospho-alpha-D-ribosyl-transferase, EC 2.4.2.10
   PRPP + Orotate => PPi + H+ + Orotidylic acid  (cytosol)
   Genes: 47715_._207_._peg_._1259 or 47715_._207_._peg_._1063

41. orotidine-5'-phosphate carboxy-lyase (UMP-forming), EC 4.1.1.23
   H+ + Orotidylic acid => CO2 + UMP  (cytosol)
   Genes: 47715_._207_._peg_._1258

42. Cytidine aminohydrolase, EC 3.5.4.5
   H2O + H+ + Cytidine => NH3 + Uridine  (cytosol)
   Genes: 47715_._207_._peg_._2343 or 47715_._207_._peg_._1508

43. ATP:UDP phosphotransferase, EC 2.7.4.6
   ATP + UDP <=> ADP + UTP  (cytosol)
   Genes: 47715_._207_._peg_._2910

44. UTP:L-glutamine amido-ligase (ADP-forming), EC 6.3.4.2
   H2O + ATP + L-Glutamine + UTP => ADP + Phosphate + L-Glutamate + CTP + 2 H+  (cytosol)
   Genes: 47715_._207_._peg_._1625 or 47715_._207_._peg_._2430

45. UTP:cytidine 5'-phosphotransferase, EC 2.7.1.48
   UTP + Cytidine <=> UDP + CMP + H+  (cytosol)
   Genes: 47715_._207_._peg_._952